Riboflavin metabolism in an organism or community that the file does not name
Subsystem of S5_Dataset_SDH_Coupling (fcentler/microbialSim), a genome-scale metabolic model of an organism or community that the file does not name. It holds 9 reactions and 5 genes.

1. GTP 7,8-8,9-dihydrolase (diphosphate-forming), EC 3.5.4.25
   3 H2O + GTP => Diphosphate + Formate + 3 H+ + 2,5-Diamino-6-(5-phospho-D-ribosylamino)-4-pyrimidin-4(3H)-one  (cytoplasm)
   Genes: Sfum_1380

2. 2,5-Diamino-6-hydroxy-4-(5-phosphoribosylamino)-pyrimidine 2-aminohydrolase, EC 3.5.4.26
   H2O + H+ + 2,5-Diamino-6-(5-phospho-D-ribosylamino)-4-pyrimidin-4(3H)-one <=> NH3 + 5-Amino-6-(5'-phosphoribosylamino)uracil  (cytoplasm)
   Genes: Sfum_1378

3. 5-amino-6-(5-phosphoribitylamino)uracil:NADP+ 1'-oxidoreductase, EC 1.1.1.193
   NADP+ + 5-Amino-6-(5'-phospho-D-ribitylamino)uracil <=> NADPH + H+ + 5-Amino-6-(5'-phosphoribosylamino)uracil  (cytoplasm)
   Genes: Sfum_1378

4. pyrimidine phosphatase, EC 3.1.3.-
   H2O + 5-Amino-6-(5'-phospho-D-ribitylamino)uracil <=> Orthophosphate + 5-Amino-6-(1-D-ribitylamino)uracil  (cytoplasm)

5. 6,7-Dimethyl-8-(1-D-ribityl)lumazine:6,7-dimethyl-8-(1-D-ribityl)lumazine 2,3-butanediyltransferase, EC 2.5.1.9
   2 6,7-Dimethyl-8-(1-D-ribityl)lumazine <=> Riboflavin + 5-Amino-6-(1-D-ribitylamino)uracil  (cytoplasm)
   Genes: Sfum_1379

6. ATP:riboflavin 5'-phosphotransferase, EC 2.7.1.26
   ATP + Riboflavin <=> ADP + FMN + H+  (cytoplasm)
   Genes: Sfum_3182

7. ATP:FMN adenylyltransferase, EC 2.7.7.2
   ATP + FMN <=> Diphosphate + FAD  (cytoplasm)
   Genes: Sfum_3182

8. 5-amino-6-(D-ribitylamino)uracil butanedionetransferase, EC 2.5.1.78
   5-Amino-6-(1-D-ribitylamino)uracil + 3,4-Dihydroxy-2-butanone 4-phosphate => 2 H2O + Orthophosphate + 6,7-Dimethyl-8-(1-D-ribityl)lumazine  (cytoplasm)
   Genes: Sfum_1381

9. D-ribulose 5-phosphate formate-lyase (L-3,4-dihydroxybutan-2-one 4-phosphate-forming), EC 4.1.99.12
   D-Ribulose 5-phosphate => Formate + H+ + 3,4-Dihydroxy-2-butanone 4-phosphate  (cytoplasm)
   Genes: Sfum_1380

Genes: Sfum_1379, Sfum_3182, Sfum_1380, Sfum_1378, Sfum_1381